Model Exported from COBRA Toolbox (emilpaulitz/PCM): MetaCyc:D-galactose degradation I (Leloir pathway)
Organism: an organism or community that the file does not name
5 reactions and 10 genes.

1. Phosphoglucomutase, EC 5.4.2.2
   beta-D-glucose 6-phosphate <-> Glucose 1-phosphate  (chloroplast)
   Genes: LOC125214301 or lcl_NC_062967.1_prot_XP_047971213.1_5424 or lcl_NC_062967.1_prot_XP_047971214.1_5425 or lcl_NC_062967.1_prot_XP_047971386.1_8127 or lcl_NC_062967.1_prot_XP_047971387.1_8128 or lcl_NC_062968.1_prot_XP_047982514.1_937 or lcl_NC_062968.1_prot_XP_047982515.1_938 or lcl_NC_062968.1_prot_XP_047982516.1_939

2. alpha-D-glucose 1,6-phosphomutase, EC 5.4.2.2
   2 H+, proton + Glucose 1-phosphate <-> D-Glucose 6-phosphate  (chloroplast)
   Genes: LOC125214301 or lcl_NC_062967.1_prot_XP_047971213.1_5424 or lcl_NC_062967.1_prot_XP_047971214.1_5425

3. UDP-glucose:alpha-D-galactose-1-phosphate uridylyltransferase, EC 2.7.7.12
   UDP-Glucose + alpha-D-Galactose 1-phosphate <-> UDP-alpha-D-galactose + 2 H+, proton + Glucose 1-phosphate  (chloroplast)
   Note: Evidence and GPR from Uniprot or BRENDA

4. UDPG epimerase, EC 5.1.3.2
   UDP-Glucose <-> UDP-alpha-D-galactose  (chloroplast)

5. ATP:alpha-D-galactose 1-phosphotransferase, EC 2.7.1.6
   Adenosine 5-triphosphate + H+, proton + alpha-D-Galactose <-> Adenosine 5-diphosphate + alpha-D-Galactose 1-phosphate  (chloroplast)
   Genes: Potri.008G102800 or Potri.010G148100
   Note: Evidence and GPR from Uniprot or BRENDA

Genes: LOC125214301, lcl_NC_062967.1_prot_XP_047971213.1_5424, lcl_NC_062967.1_prot_XP_047971214.1_5425, lcl_NC_062967.1_prot_XP_047971386.1_8127, lcl_NC_062967.1_prot_XP_047971387.1_8128, lcl_NC_062968.1_prot_XP_047982514.1_937, lcl_NC_062968.1_prot_XP_047982515.1_938, lcl_NC_062968.1_prot_XP_047982516.1_939, Potri.008G102800, Potri.010G148100